Nucleotide metabolism - Tropheryma whipplei TW08/27
KEGG pathway tws01232
Organism: Tropheryma whipplei TW08/27 (Prokaryotes > Bacteria > Actinomycetota > Tropheryma)
Derived from the reference map by orthology, which does not show that the pathway is active here.
Class: Pathway map

## Deoxyribonucleotide biosynthesis, ADP/GDP/CDP/UDP => dATP/dGTP/dCTP/dUTP (module M00053, complete in this genome)
1) ADP => dADP. dADP + Thioredoxin disulfide + H2O <=> Thioredoxin + ADP (R02017, EC 1.17.4.1). Catalysed by ribonucleoside-diphosphate reductase alpha chain: TW702; ribonucleoside-diphosphate reductase beta chain: TW701.
2) dADP <=> dATP. ATP + dADP <=> ADP + dATP (R01137, EC 2.7.4.6). Catalysed by nucleoside-diphosphate kinase: ndk (TW290).
3) New starting compound: GDP => dGDP. dGDP + Thioredoxin disulfide + H2O <=> GDP + Thioredoxin (R02019, EC 1.17.4.1). Catalysed by ribonucleoside-diphosphate reductase alpha chain: TW702; ribonucleoside-diphosphate reductase beta chain: TW701.
4) dGDP <=> dGTP. ATP + dGDP <=> ADP + dGTP (R01857, EC 2.7.4.6). Catalysed by nucleoside-diphosphate kinase: ndk.
5) New starting compound: CDP => dCDP. dCDP + Thioredoxin disulfide + H2O <=> Thioredoxin + CDP (R02024, EC 1.17.4.1). Catalysed by ribonucleoside-diphosphate reductase alpha chain: TW702; ribonucleoside-diphosphate reductase beta chain: TW701.
6) dCDP <=> dCTP. ATP + dCDP <=> ADP + dCTP (R02326, EC 2.7.4.6). Catalysed by nucleoside-diphosphate kinase: ndk.
7) New starting compound: UDP <=> dUDP. dUDP + Thioredoxin disulfide + H2O <=> Thioredoxin + UDP (R02018, EC 1.17.4.1). Catalysed by ribonucleoside-diphosphate reductase alpha chain: TW702; ribonucleoside-diphosphate reductase beta chain: TW701.
8) dUDP <=> dUTP. ATP + dUDP <=> ADP + dUTP (R02331, EC 2.7.4.6). Catalysed by nucleoside-diphosphate kinase: ndk.

## Pyrimidine deoxyribonucleotide biosynthesis, UDP => dTTP (module M00938, complete in this genome)
1) UDP <=> dUDP. Reaction R02018 (TW702, TW701), as in step 7 of module M00053.
2) dUDP <=> dUTP. Reaction R02331 (ndk), as in step 8 of module M00053.
3) dUTP => dUMP. dUTP + H2O <=> dUMP + Diphosphate (R02100, EC 3.6.1.23). Catalysed by dUTP diphosphatase: dut (TW277).
4) dUMP => dTMP. 5,10-Methylenetetrahydrofolate + dUMP + NADPH + H+ <=> Tetrahydrofolate + dTMP + NADP+ (R06613, EC 2.1.1.148). Catalysed by thymidylate synthase (FAD): TW633.
5) dTMP => dTDP. ATP + dTMP <=> ADP + dTDP (R02094, EC 2.7.4.9). Catalysed by dTMP kinase: TW714.
6) dTDP <=> dTTP. ATP + dTDP <=> ADP + dTTP (R02093, EC 2.7.4.6). Catalysed by nucleoside-diphosphate kinase: ndk.

## Guanine ribonucleotide biosynthesis, IMP => GDP,GTP (module M00050, complete in this genome)
1) IMP => Xanthosine 5'-phosphate. IMP + NAD+ + H2O <=> Xanthosine 5'-phosphate + NADH + H+ (R01130, EC 1.1.1.205). Catalysed by IMP dehydrogenase: guaB1 (TW085), guaB2 (TW086).
2) Xanthosine 5'-phosphate => GMP. ATP + Xanthosine 5'-phosphate + Ammonia <=> AMP + Diphosphate + GMP (R01230, EC 6.3.5.2). Catalysed by GMP synthase (glutamine-hydrolysing): guaA (TW089). Alternatively: ATP + Xanthosine 5'-phosphate + L-Glutamine + H2O <=> AMP + Diphosphate + GMP + L-Glutamate (R01231, EC 6.3.5.2). Catalysed by GMP synthase (glutamine-hydrolysing): guaA.
3) GMP <=> GDP. ATP + GMP <=> ADP + GDP (R00332, EC 2.7.4.8). Catalysed by guanylate kinase: gmk (TW406).
4) GDP <=> GTP. ATP + GDP <=> ADP + GTP (R00330, EC 2.7.4.6). Catalysed by nucleoside-diphosphate kinase: ndk.

## Pyrimidine ribonucleotide biosynthesis, UMP => UDP/UTP,CDP/CTP (module M00052, complete in this genome)
1) UMP <=> UDP. ATP + UMP <=> ADP + UDP (R00158, EC 2.7.4.22). Catalysed by uridylate kinase: pyrH (TW320).
2) UDP <=> UTP. ATP + UDP <=> ADP + UTP (R00156, EC 2.7.4.6). Catalysed by nucleoside-diphosphate kinase: ndk.
3) UTP => CTP. ATP + UTP + Ammonia <=> ADP + Orthophosphate + CTP (R00571, EC 6.3.4.2). Catalysed by CTP synthase: pyrG (TW110). Alternatively: ATP + UTP + L-Glutamine + H2O <=> ADP + Orthophosphate + CTP + L-Glutamate (R00573, EC 6.3.4.2). Catalysed by CTP synthase: pyrG.
4) CTP <=> CDP. ATP + CDP <=> ADP + CTP (R00570, EC 2.7.4.6). Catalysed by nucleoside-diphosphate kinase: ndk.

## Adenine ribonucleotide biosynthesis, IMP => ADP,ATP (module M00049, complete in this genome)
1) IMP => N6-(1,2-Dicarboxyethyl)-AMP. GTP + IMP + L-Aspartate <=> GDP + Orthophosphate + N6-(1,2-Dicarboxyethyl)-AMP (R01135, EC 6.3.4.4). Catalysed by adenylosuccinate synthase: purA (TW801).
2) N6-(1,2-Dicarboxyethyl)-AMP => AMP. N6-(1,2-Dicarboxyethyl)-AMP <=> Fumarate + AMP (R01083, EC 4.3.2.2). Catalysed by adenylosuccinate lyase: purB (TW800).
3) AMP <=> ADP. ATP + AMP <=> 2 ADP (R00127, EC 2.7.4.3). Catalysed by adenylate kinase: adk (TW226).
4) ADP <=> ATP. ATP + NDP <=> ADP + Nucleoside triphosphate (R00331, EC 2.7.4.6). Catalysed by nucleoside-diphosphate kinase: ndk.

## Guanine ribonucleotide degradation, GMP => Urate (module M00959, partly present)
1) GMP => Guanosine. GMP + H2O <=> Guanosine + Orthophosphate (R01227, EC 3.1.3.5). Catalysed by 5'-nucleotidase: nagD (TW754).
2) Guanosine <=> Guanine. Guanosine + Orthophosphate <=> Guanine + alpha-D-Ribose 1-phosphate (R02147, EC 2.4.2.1). Catalysed by purine-nucleoside phosphorylase: punA (TW018).
3) Guanine => Xanthine. Reaction R01676. No gene is listed for this step.
4) Xanthine => Urate. Reaction R02103 or R02107. No gene is listed for this step.

## Further reactions
* IMP => Inosine. IMP + H2O <=> Inosine + Orthophosphate (R01126, EC 3.1.3.5). Catalysed by 5'-nucleotidase: nagD.
* AMP => Adenosine. AMP + H2O <=> Adenosine + Orthophosphate (R00183, EC 3.1.3.5). Catalysed by 5'-nucleotidase: nagD.
* Inosine <=> Hypoxanthine. Inosine + Orthophosphate <=> Hypoxanthine + alpha-D-Ribose 1-phosphate (R01863, EC 2.4.2.1). Catalysed by purine-nucleoside phosphorylase: punA.
* Hypoxanthine => IMP. IMP + Diphosphate <=> Hypoxanthine + 5-Phospho-alpha-D-ribose 1-diphosphate (R01132, EC 2.4.2.8). Catalysed by hypoxanthine phosphoribosyltransferase: hpt (TW172).
* dGTP => Deoxyguanosine. dGTP + H2O <=> Deoxyguanosine + Triphosphate (R01856, EC 3.1.5.1). Catalysed by dGTPase: dgt (TW485).
* dGMP => Deoxyguanosine. dGMP + H2O <=> Deoxyguanosine + Orthophosphate (R01968, EC 3.1.3.5). Catalysed by 5'-nucleotidase: nagD.
* Deoxyguanosine <=> Guanine. Deoxyguanosine + Orthophosphate <=> Guanine + 2-Deoxy-D-ribose 1-phosphate (R01969, EC 2.4.2.1). Catalysed by purine-nucleoside phosphorylase: punA.
* Guanine => GMP. GMP + Diphosphate <=> Guanine + 5-Phospho-alpha-D-ribose 1-diphosphate (R01229, EC 2.4.2.8). Catalysed by hypoxanthine phosphoribosyltransferase: hpt.
* dGMP <=> dGDP. ATP + dGMP <=> ADP + dGDP (R02090, EC 2.7.4.8). Catalysed by guanylate kinase: gmk.
* UMP => Uridine. UMP + H2O <=> Uridine + Orthophosphate (R00963, EC 3.1.3.5). Catalysed by 5'-nucleotidase: nagD.
* CMP => Cytidine. CMP + H2O <=> Cytidine + Orthophosphate (R00511, EC 3.1.3.5). Catalysed by 5'-nucleotidase: nagD.
* dUMP => dUDP. ATP + dUMP <=> ADP + dUDP (R02098, EC 2.7.4.9). Catalysed by dTMP kinase: TW714.
* dUMP => Deoxyuridine. dUMP + H2O <=> Deoxyuridine + Orthophosphate (R02102, EC 3.1.3.5). Catalysed by 5'-nucleotidase: nagD.
* dCMP => Deoxycytidine. dCMP + H2O <=> Deoxycytidine + Orthophosphate (R01664, EC 3.1.3.5). Catalysed by 5'-nucleotidase: nagD.
* dCTP => dUTP. dCTP + H2O <=> dUTP + Ammonia (R02325, EC 3.5.4.13). Catalysed by dCTP deaminase: dcd (TW796).
* dTMP => Thymidine. dTMP + H2O <=> Thymidine + Orthophosphate (R01569, EC 3.1.3.5). Catalysed by 5'-nucleotidase: nagD.
* Adenosine <=> Adenine. Adenosine + Orthophosphate <=> Adenine + alpha-D-Ribose 1-phosphate (R01561, EC 2.4.2.1). Catalysed by purine-nucleoside phosphorylase: punA.
* Xanthine => Xanthosine 5'-phosphate. Xanthosine 5'-phosphate + Diphosphate <=> Xanthine + 5-Phospho-alpha-D-ribose 1-diphosphate (R02142, EC 2.4.2.8). Catalysed by hypoxanthine phosphoribosyltransferase: hpt.
* Xanthosine 5'-phosphate => Xanthosine. Xanthosine 5'-phosphate + H2O <=> Xanthosine + Orthophosphate (R02719, EC 3.1.3.5). Catalysed by 5'-nucleotidase: nagD.
* Xanthosine <=> Xanthine. Xanthosine + Orthophosphate <=> Xanthine + alpha-D-Ribose 1-phosphate (R02297, EC 2.4.2.1). Catalysed by purine-nucleoside phosphorylase: punA.
* XTP => Xanthosine 5'-phosphate. XTP + H2O <=> Xanthosine 5'-phosphate + Diphosphate (R02720, EC 3.6.1.66). Catalysed by XTP/dITP diphosphohydrolase: TW639.
* dIDP <=> dITP. ATP + dIDP <=> ADP + dITP (R03530, EC 2.7.4.6). Catalysed by nucleoside-diphosphate kinase: ndk.
* dITP => 2'-Deoxyinosine 5'-phosphate. dITP + H2O <=> 2'-Deoxyinosine 5'-phosphate + Diphosphate (R03531, EC 3.6.1.66). Catalysed by XTP/dITP diphosphohydrolase: TW639.
* 2'-Deoxyinosine 5'-phosphate => Deoxyinosine. 2'-Deoxyinosine 5'-phosphate + H2O <=> Deoxyinosine + Orthophosphate (R12958, EC 3.1.3.5). Catalysed by 5'-nucleotidase: nagD.
* Deoxyinosine <=> Hypoxanthine. Deoxyinosine + Orthophosphate <=> Hypoxanthine + 2-Deoxy-D-ribose 1-phosphate (R02748, EC 2.4.2.1). Catalysed by purine-nucleoside phosphorylase: punA.
* IDP <=> ITP. ATP + IDP <=> ADP + ITP (R00722, EC 2.7.4.6). Catalysed by nucleoside-diphosphate kinase: ndk.
* dAMP <=> dADP. ATP + dAMP <=> ADP + dADP (R01547, EC 2.7.4.3). Catalysed by adenylate kinase: adk.
* dAMP => Deoxyadenosine. dAMP + H2O <=> Deoxyadenosine + Orthophosphate (R02088, EC 3.1.3.5). Catalysed by 5'-nucleotidase: nagD.
* Deoxyadenosine <=> Adenine. Deoxyadenosine + Orthophosphate <=> Adenine + 2-Deoxy-D-ribose 1-phosphate (R02557, EC 2.4.2.1). Catalysed by purine-nucleoside phosphorylase: punA.

## Modules complete in this genome
* Adenine ribonucleotide biosynthesis, IMP => ADP,ATP (M00049)
* Guanine ribonucleotide biosynthesis, IMP => GDP,GTP (M00050)
* Pyrimidine ribonucleotide biosynthesis, UMP => UDP/UTP,CDP/CTP (M00052)
* Deoxyribonucleotide biosynthesis, ADP/GDP/CDP/UDP => dATP/dGTP/dCTP/dUTP (M00053)
* Pyrimidine deoxyribonucleotide biosynthesis, UDP => dTTP (M00938)
